Path2Models BMID000000140757: Carbon fixation pathways in prokaryotes
Organism: Buchnera aphidicola subsp. Acyrthosiphon pisum (strain LL01)
9 reactions and 14 genes.
The model assigns no subsystems; reactions are grouped by the KEGG pathway of their KEGG reaction, so a group may be only a fragment of its pathway. Arrows are two-way because the pipeline did not curate directions.

- acetyl phosphate(2-) + ADP <-> acetate + ATP in the intracellular. ATP:acetate phosphotransferase (EC 2.7.2.1, 2.7.2.15), encoded by CWO_00890 or MetaCyc_BU175_MONOMER.
- H(+) + NADH(2-) + (6R)-5,10-methylenetetrahydrofolate <-> 5-methyltetrahydrofolate(2-) + NAD(+) in the intracellular. 5-methyltetrahydrofolate:NAD+ oxidoreductase (EC 1.5.1.20), encoded by CWO_00210 or MetaCyc_BU046_MONOMER.
- (6R)-5,10-methylenetetrahydrofolate + NADP(+) <-> (6R)-5,10-methenyltetrahydrofolate + NADPH in the intracellular. 5,10-methylenetetrahydrofolate:NADP+ oxidoreductase (EC 1.5.1.5), encoded by CWO_02575 or MetaCyc_BU486_MONOMER.
- H2O + (6R)-5,10-methenyltetrahydrofolate <-> H(+) + 10-formyltetrahydrofolate(2-) in the intracellular. 5,10-Methenyltetrahydrofolate 5-hydrolase (decyclizing) (EC 3.5.4.9, 6.3.4.3), encoded by CWO_02575 or MetaCyc_BU486_MONOMER.
- ATP + formate + (6S)-5,6,7,8-tetrahydrofolate <-> 10-formyltetrahydrofolate(2-) + ADP + phosphate in the intracellular. Formate:tetrahydrofolate ligase (ADP-forming) (EC 3.5.4.9, 6.3.4.3), encoded by CWO_00150.
- 2 H(+) + CO(2) + 2 reduced ferredoxin + succinyl-CoA(5-) <-> CoA + 2 oxidized ferredoxin + 2-oxoglutarate in the intracellular. 2-oxoglutarate:ferredoxin oxidoreductase (decarboxylating) (EC 1.2.7.3), encoded by CWO_01055 or CWO_01575 or CWO_01580.
- H(+) + CO(2) + reduced ferredoxin + acetyl-CoA(4-) <-> CoA + oxidized ferredoxin + pyruvate in the intracellular. pyruvate:ferredoxin 2-oxidoreductase (CoA-acetylating) (EC 1.2.7.-, 1.2.7.1), encoded by CWO_01045 or CWO_01050 or CWO_01055.
- H2O + pyruvate + ATP <-> 2 H(+) + AMP + phosphoenolpyruvate + phosphate in the intracellular. ATP:pyruvate,water phosphotransferase (EC 2.7.9.2), encoded by CWO_01665.
- CoA + acetyl phosphate(2-) <-> acetyl-CoA(4-) + phosphate in the intracellular. acetyl-CoA:phosphate acetyltransferase (EC 2.3.1.8), encoded by MetaCyc_BU176_MONOMER.

Genes: CWO_00890, MetaCyc_BU175_MONOMER, CWO_00210, MetaCyc_BU046_MONOMER, CWO_02575, MetaCyc_BU486_MONOMER, CWO_00150, CWO_01045, CWO_01050, CWO_01055, CWO_01665, CWO_01575, CWO_01580, MetaCyc_BU176_MONOMER